Nitrogen cycle - Stenotrophomonas geniculata
KEGG pathway sgen01310
Organism: Stenotrophomonas geniculata (Prokaryotes > Bacteria > other Gammaproteobacteria > Stenotrophomonas)
Genes are placed on KEGG's reference pathway by orthology. The organism may not use every step.
Class: Pathway map

Dissimilatory nitrate reduction, nitrate => ammonia (module M00530, partly present)
Step 1: Nitrate => Nitrite. Nitrite + Acceptor + H2O <=> Nitrate + Reduced acceptor (R00798, EC 1.7.99.-). Catalysed by nitrate reductase / nitrite oxidoreductase, alpha subunit: RKE57_11915; nitrate reductase / nitrite oxidoreductase, beta subunit: narH (RKE57_11910); nitrate reductase gamma subunit: narI (RKE57_11900). Alternatively: Nitrate + Hydroquinone <=> Nitrite + Quinone + H2O (R09497, EC 1.7.5.1). Catalysed by nitrate reductase / nitrite oxidoreductase, alpha subunit: RKE57_11915; nitrate reductase / nitrite oxidoreductase, beta subunit: narH; nitrate reductase gamma subunit: narI.
Step 2: Nitrite => Ammonia. Reaction R00787 or R05712. No gene is listed for this step.
